One subsystem of Rubrobacter xylanophilus DSM 9941 (ModelSEED/ProjectNotebooks), a genome-scale metabolic model of Rubrobacter xylanophilus DSM 9941: 17 reactions and 16 genes.
The model file names no subsystems; reactions are grouped by the subsystem or pathway that their identifiers have in BiGG, VMH, KEGG or MetaCyc, so a group may be only a fragment of its pathway.

reaction | equation | compartment | EC | gene rule | PMID
L-Aspartate:2-oxoglutarate aminotransferase | Pretyrosine + Oxaloacetate <-> L-Aspartate + Prephenate | cytosol | 2.6.1.57, 2.6.1.78 | peg_658 | -
Prephenate hydro-lyase (decarboxylating) | H+ + Prephenate -> Phenylpyruvate + CO2 + H2O | cytosol | 4.2.1.51, 4.2.1.91 | peg_1140 | -
Shikimate:NADP+ 5-oxidoreductase | Shikimate + NADP <-> H+ + NADPH + 3-Dehydroshikimate | cytosol | 1.1.1.25, 1.1.1.282 | peg_1250 | -
ATP:shikimate 3-phosphotransferase | Shikimate + ATP <-> 3-phosphoshikimate + ADP | cytosol | 2.7.1.71 | peg_1344 | -
Phosphoenolpyruvate:3-phosphoshikimate | Phosphoenolpyruvate + 3-phosphoshikimate <-> H+ + Phosphate + 5-O--1-Carboxyvinyl-3-phosphoshikimate | cytosol | 2.5.1.19 | peg_1326 | -
5-O-(1-Carboxyvinyl)-3-phosphoshikimate phosphate-lyase | 5-O--1-Carboxyvinyl-3-phosphoshikimate -> H+ + Chorismate + Phosphate | cytosol | 4.2.3.5 | peg_1345 | -
Chorismate pyruvate-lyase (amino-accepting) | Chorismate + NH3 -> H+ + Pyruvate + Anthranilate + H2O | cytosol | 4.1.3.27 | peg_1849 and peg_1867 | -
N-(5-Phospho-D-ribosyl)anthranilate:pyrophosphate | Anthranilate + PRPP -> PPi + N-5-phosphoribosyl-anthranilate | cytosol | 2.4.2.18 | peg_2818 | -
N-(5-Phospho-beta-D-ribosyl)anthranilate ketol-isomerase | N-5-phosphoribosyl-anthranilate <-> 1-(2-carboxyphenylamino)-1-deoxyribulose 5-phosphate | cytosol | 5.3.1.24 | peg_1845 | -
1-(2-Carboxyphenylamino)-1-deoxy-D-ribulose-5-phosphate | H+ + 1-(2-carboxyphenylamino)-1-deoxyribulose 5-phosphate -> CO2 + H2O + Indoleglycerol phosphate | cytosol | 4.1.1.48 | peg_1848 | -
(1S,2R)-1-C-(indol-3-yl)glycerol 3-phosphate | Indoleglycerol phosphate <-> indol + Glyceraldehyde3-phosphate | cytosol | 4.1.2.8, 4.2.1.20 | peg_1844 and peg_2816 | -
L-Serine hydro-lyase (adding indoleglycerol-phosphate) | indol + L-Serine <-> L-Tryptophan + H2O | cytosol | 4.2.1.122, 4.2.1.20 | peg_1844 and peg_2816 | -
Chorismate pyruvate-lyase (amino-accepting) | L-Glutamine + Chorismate -> H+ + Pyruvate + Anthranilate + L-Glutamate | cytosol | 4.1.3.27 | peg_1849 and peg_1867 | -
Chorismate pyruvatemutase | Chorismate -> Prephenate | cytosol | 5.4.99.5 | peg_1140 | -
Phosphoenolpyruvate:D-erythrose-4-phosphate | D-Erythrose4-phosphate + Phosphoenolpyruvate + H2O -> H+ + Phosphate + DAHP | cytosol | 2.5.1.54, 4.1.2.15 | peg_1140 or peg_879 | -
2-Dehydro-3-deoxy-D-arabino-heptonate 7-phosphate phosphate-lyase | DAHP -> H+ + Phosphate + 5-Dehydroquinate | cytosol | 4.2.3.4 | peg_1343 | -
3-Dehydroquinate hydro-lyase | 5-Dehydroquinate -> 3-Dehydroshikimate + H2O | cytosol | 4.2.1.10 | peg_1453 | -

Subsystem: Phenylalanine, tyrosine and tryptophan biosynthesis